AGORA2 Staphylococcus aureus PPUKM 377 2009: Starch and sucrose metabolism
Organism: Staphylococcus aureus PPUKM 377 2009
4 reactions and 2 genes.

reaction | equation | compartment | EC | gene rule | PMID
beta-fructofuranosidase | H2O + Sucrose 6-phosphate => D-Fructose + D-Glucose 6-phosphate | cytosol | 3.2.1.26 | - | -
maltose-6-phosphate hydrolase | H2O + Maltose 6-phosphate => D-Glucose 6-phosphate + D-glucose | cytosol | 3.2.1.122 | - | -
maltose O-acetyltransferase | Acetyl-CoA + Maltose <=> Acetyl-maltose + CoA | cytosol | 2.3.1.79 | C768_RS0112065 | -
trehalose-6-phosphate hydrolase | H2O + alpha,alpha-Trehalose 6-phosphate => D-Glucose 6-phosphate + D-glucose | cytosol | 3.2.1.93 | C768_RS0102110 | -